Galactose metabolism in Prauserella marina
Subsystem of KBase model GCF_002240355.1, a genome-scale metabolic model of Prauserella marina. It holds 5 reactions and 15 genes.
The model file names no subsystems; reactions are grouped by the subsystem or pathway that their identifiers have in BiGG, VMH, KEGG or MetaCyc, so a group may be only a fragment of its pathway.

1. ATP:D-tagatose-6-phosphate 1-phosphotransferase, EC 2.7.1.11, 2.7.1.144, 2.7.1.56
   ATP + D-Tagatose 6-phosphate <-> ADP + H+ + D-Tagatose 1,6-biphosphate  (cytosol)
   Genes: BAY61_RS10810
   KEGG R03236

2. UDPglucose 4-epimerase, EC 5.1.3.2
   UDP-glucose <-> UDP-galactose  (cytosol)
   Genes: BAY61_RS23090 and BAY61_RS07790 and BAY61_RS16410 and BAY61_RS07780 and BAY61_RS11850 and BAY61_RS07700 and BAY61_RS02300 and BAY61_RS23105 and BAY61_RS07840 and BAY61_RS28035 and BAY61_RS23635
   KEGG R00291

3. UDP-D-galactopyranose furanomutase, EC 5.4.99.9
   UDP-galactose <-> UDP-D-galacto-1,4-furanose  (cytosol)
   Genes: BAY61_RS00845
   KEGG R00505

4. UTP:alpha-D-galactose-1-phosphate uridylyltransferase, EC 2.7.7.10
   UTP + D-Galactose 1-phosphate <-> PPi + UDP-galactose  (cytosol)
   Genes: BAY61_RS27580
   KEGG R00502

5. ATP:D-galactose 1-phosphotransferase, EC 2.7.1.6
   ATP + Galactose <-> ADP + H+ + D-Galactose 1-phosphate  (cytosol)
   Genes: BAY61_RS23630
   KEGG R01092